kaleta_new (LewisLabUCSD/celegans_reconciliation): genome-scale metabolic model of Caenorhabditis elegans
File kaleta_new.mat in the GitHub repository LewisLabUCSD/celegans_reconciliation.

The model has 1893 reactions, 1624 metabolites and 974 genes. Metabolites by compartment: cytosol 872, mitochondrion 409, nucleus 248, extracellular space 95.

Subsystems (reactions, genes):
- fatty acid degradation: 135, 44
- Transport Extracellular: 109, 66
- Transport, Mitochondrial: 108, 20
- Exchange: 91, 25
- purine metabolism: 83, 44
- inositol phosphate metabolism: 71, 25
- fatty acid biosynthesis: 68, 10
- pyrimidine metabolism: 54, 23
- val,leu,ile degradation: 52, 36
- N-glycan biosynthesis: 47, 30
- glycerophospholipid metabolism: 45, 40
- Transport Nuclear: 45, 0
- Fatty acid Elongation, fatty acid degradation: 38, 13
- folate biosynthesis: 31, 12
- cysteine and methionine metabolism: 29, 30
- arginine and proline metabolism: 27, 20
- Core modifications of N-Glycans: 25, 5
- gly,ser,thr metabolism: 23, 13
- pentose phosphate pathway: 23, 10
- NAD Metabolism: 23, 36
- glutathione metabolism: 22, 33
- sphingolipid metabolism: 20, 28
- ala,asp,glu metabolism: 20, 19
- Phosphatidylinositol phosphate metabolism: 19, 14
- Starch and Sucrose Metabolism: 19, 9
- glycolysis and gluconeogenesis: 18, 17
- ubiquinone-9 biosynthesis: 17, 10
- Terpenoid backbone biosynthesis: 17, 12
- acyl-CoA conversion: 16, 0
- purine and pyrimidine metabolism: 15, 2
- lysine degradation: 15, 13
- TCA cycle: 14, 23
- Nucleotide interconversion: 13, 8
- sitosterol metabolsim: 13, 1
- tyrosinen metabolism: 13, 13
- selenocysteine metabolism: 12, 19
- beta-alanine biosynthesis II: 11, 23
- amino sugar and nucleotide sugar metabolism, fructose and mannose metabolism: 10, 8
- lysine Metabolism: 10, 2
- molybdenum cofactor biosynthesis: 10, 6
- tryptophan metabolism: 10, 10
- retinol biosynthesis: 10, 7
- Aminosugar Metabolism: 10, 7
- pyrimidine metabolism, purine and pyrimidine metabolism: 10, 6
- galactose degradation: 9, 7
- glycerolipid metabolism: 9, 3
- removal of superoxide radicals: 9, 10
- Transport,extracellular: 8, 0
- histidine metabolism: 8, 4
- Vitamin B6 metabolism: 8, 2
- miscellaneous: 8, 8
- Fatty acid Elongation: 8, 6
- gamma-glutamyl cycle: 7, 2
- phospholipases: 7, 18
- oxidization of an electron acceptor: 7, 18
- sucrose degradation: 7, 4
- purine and pyrimidine metabolism, pyrimidine metabolism: 7, 3
- purine metabolism, purine and pyrimidine metabolism: 7, 4
- phenylalanine degradation: 6, 7
- glycoaminoglycan-protein linkage region biosynthesis: 6, 10
- N-methyltransferases: 6, 10
- purine and pyrimidine metabolism, purine metabolism: 6, 3
- chitin degradation: 6, 2
- N-Glycan Degradation: 6, 3
- fructose and mannose metabolism: 6, 5
- amino sugar and nucleotide sugar metabolism, galactose degradation, Galactose metabolism: 6, 3
- chondroitin and dermatan biosynthesis: 5, 2
- thymine degradation: 5, 4
- O-glycan synthesis: 5, 8
- coenzyme A biosynthesis: 5, 5
- methylglyoxal degradation I: 5, 1
- purine metabolism, 5-aminoimidazole ribonucleotide biosynthesis: 5, 3
- amino sugar and nucleotide sugar metabolism: 5, 2
- purine metabolism, inosine-5'-phosphate biosynthesis II: 5, 3
- thioredoxin pathway: 5, 4
- glycerol degradation: 5, 7
- lipoic acid metabolism: 4, 2
- Pentose and Glucuronate Interconversions: 4, 2
- sulfate activation for sulfonation: 4, 3
- branched-chain alpha-keto acid dehydrogenase complex (for 4-methyl-2-oxopentanoate)): 4, 3
- acyl-CoA hydrolysis: 4, 4
- branched-chain alpha-keto acid dehydrogenase complex (for 2-keto-3-methylvalerate): 4, 3
- omega-hydroxylation of caprate and laurate: 4, 3
- tryptophan metabolism, fatty acid degradation: 4, 11
- triphosphate pathway: 4, 2
- fatty acid biosynthesis initiation: 4, 2
- phenylalanine degradation, tyrosinen metabolism: 4, 3
- L-ascorbate biosynthesis: 4, 6
- branched-chain alpha-keto acid dehydrogenase complex (for 2-oxoisovalerate): 4, 3
- TCA cycle, gly,ser,thr metabolism, glyoxylate cycle: 4, 2
- Transport Mitochondrial: 4, 6
- aerobic respiration: 4, 55
- Needed Glycerolipid metabolsim: 3, 0
- Fructose and mannose metabolism: 3, 2
- Chondroitin sulfate degradation: 3, 1
- sorbitol degradation I: 3, 2
- beta-alanine betaine biosynthesis: 3, 1
- acetyl-CoA conversions: 3, 2
- Nucleotide interconversion, purine metabolism: 3, 5
- flavin biosynthesis (mammalian): 3, 3
- epoxysqualene biosynthesis: 3, 0
- lysine degradation, tryptophan metabolism, fatty acid degradation: 3, 1
- inositol phosphate metabolism, phospholipases: 3, 5
- ala,asp,glu metabolism, tyrosine biosynthesis: 2, 3
- gly,ser,thr metabolism, folate biosynthesis: 2, 1
- protein-amino acid pathway: 2, 1
- PRPP biosynthesis: 2, 1
- lysine Metabolism, lysine degradation: 2, 0
- Arahidonic acid metabolism: 2, 1
- tryptophan metabolism, lysine Metabolism: 2, 3
- arginine and proline metabolism, ala,asp,glu metabolism: 2, 1
- glyoxylate cycle: 2, 1
- TCA cycle, ala,asp,glu metabolism, glyoxylate cycle, glycolysis and gluconeogenesis: 2, 1
- gly,ser,thr metabolism, ala,asp,glu metabolism: 2, 2
- amino sugar and nucleotide sugar metabolism, glycolysis and gluconeogenesis, fructose and mannose metabolism: 2, 1
- branched-chain alpha-keto acid dehydrogenase complex (for 2-keto-3-methylvalerate), branched-chain alpha-keto acid 
                        dehydrogenase complex (for 4-methyl-2-oxopentanoate)), branched-chain alpha-keto acid dehydrogenase complex (for 2-oxoisovalerate): 2, 1
- pyrimidine metabolism, purine metabolism: 2, 2
- sulfite oxidation: 2, 1
- trehalose degradation: 2, 5
- glycerolipid metabolism, glycerol degradation: 2, 1
- val,leu,ile degradation, Terpenoid backbone biosynthesis: 2, 1
- acyl carrier protein metabolism: 2, 2
- acetoacetate degradation (to acetyl CoA): 2, 1
- amino sugar and nucleotide sugar metabolism, glycolysis and gluconeogenesis: 2, 2
- pyrimidine metabolism, purine metabolism, PRPP biosynthesis: 2, 2
- fatty acid biosynthesis, fatty acid degradation: 2, 9
- N-acetylglucosamine degradation II: 2, 1
- ala,asp,glu metabolism, gly,ser,thr metabolism: 2, 5
- N-acetylglucosamine degradation II, N-acetylglucosamine degradation I: 2, 2
- octopamine biosynthesis: 2, 2
- lysine degradation, fatty acid degradation, val,leu,ile degradation, acetoacetate degradation (to acetyl CoA), Terpenoid 
                        backbone biosynthesis: 2, 3
- Sulfur metabolism: 2, 5
- Glycerophospholipid metabolism: 2, 2
- folate biosynthesis, cysteine and methionine metabolism: 2, 1
- amino sugar and nucleotide sugar metabolism, glycolysis and gluconeogenesis, trehalose degradation: 2, 1
- Alanine and aspartate metabolism: 2, 1
- required reactions: 2, 0
- TCA cycle, glyoxylate cycle: 2, 1
- gly,ser,thr metabolism, glyoxylate cycle: 2, 1
- superpathway of glycolysis,pyruvate dehydrogenase,TCA,and glyoxylate bypass, oxidative ethanol degradation: 2, 2
- mitochondrial L-carnitine shuttle pathway: 2, 2
- molybdenum cofactor biosynthesis, ala,asp,glu metabolism: 1, 1
- amino sugar and nucleotide sugar metabolism, Starch and Sucrose Metabolism, L-ascorbate biosynthesis: 1, 1
- Galactose 
                        metabolism: 1, 1
- superpathway of glycolysis,pyruvate dehydrogenase,TCA,and glyoxylate bypass, acetyl-CoA conversions, oxidative ethanol 
                        degradation: 1, 1
- vitamin B12: 1, 1
- folate biosynthesis, gly,ser,thr metabolism: 1, 4
- gamma-glutamyl cycle, glutathione metabolism: 1, 0
- ATP biosynthesis: 1, 1
- amino sugar and nucleotide sugar metabolism, galactose degradation, glycolysis and gluconeogenesis, Starch and Sucrose 
                        Metabolism: 1, 1
- glycerolipid metabolism, glycerophospholipid metabolism: 1, 2
- arsenate detoxification (glutaredoxin): 1, 0
- folate biosynthesis, ala,asp,glu metabolism: 1, 1
- selenocysteine metabolism, cysteine and methionine metabolism: 1, 1
- superpathway of glycolysis,pyruvate dehydrogenase,TCA,and glyoxylate bypass: 1, 5
- Kreatan sulfate degradation: 1, 1
- pyruvate fermentation to lactate: 1, 1
- cobinamide metabolism: 1, 1
- flavoprotein pathway: 1, 1
- ferrocytochrome pathway: 1, 0
- Thiamin metabolism: 1, 1
- glycolysis and gluconeogenesis, sucrose degradation: 1, 1
- superpathway of glycolysis,pyruvate dehydrogenase,TCA,and glyoxylate bypass, oxidative ethanol degradation, ethanol 
                        degradation: 1, 3
- N-methyltransferases, glycerophospholipid metabolism: 1, 1
- pyrimidine metabolism, purine metabolism, ethanol degradation: 1, 0
- Terpenoid backbone biosynthesis, ubiquinone-9 biosynthesis: 1, 1
- Heparan sulfate degradation: 1, 1
- fatty acid activation: 1, 0
- N-glycan biosynthesis, Core modifications of N-Glycans: 1, 1
- Pentose and Glucuronate Interconversions, L-ascorbate biosynthesis: 1, 0
- amino sugar and nucleotide sugar metabolism, L-ascorbate biosynthesis: 1, 1
- Galactose metabolism, Starch and Sucrose 
                        Metabolism: 1, 1
- Oxidative Phosphorylation: 1, 13
- Transport, mitochondrial: 1, 0
- uridine-5'-phosphate biosynthesis: 1, 1
- glycerol degradation I: 1, 3
- glycerol-3-phosphate shuttle, glycerol degradation IV: 1, 3
- Fatty acid oxidation: 1, 2
- Transport Mitochondrion: 1, 0
- Tryptophan metabolism: 1, 1
- Lysine Metabolism: 1, 1
- Transport,: 1, 8
- Reactions with no subsystem: 1, 1
- Transport, extracellular: 1, 0
- Biomass: 1, 0

Biomass reaction R_Biomass2: 0.2 Thiamine diphosphate [cytosol] + 0.20001 Serotonin [cytosol] + 0.042 Acetoacetate [cytosol] + 0.20001 Choline [cytosol] + 0.042 man5 [cytosol] + 0.042 octopamine [cytosol] + 0.042 4-hydroxy-L-proline [cytosol] + 0.20001 UDP-N-acetyl-D-glucosamine [cytosol] + 0.20001 Dopamine [cytosol] + 0.20001 ubiquinol-9 [mitochondrion] + 0.2 S-Adenosyl-L-methionine [cytosol] + 0.062 L-lysine [cytosol] + 0.062 L-valine [cytosol] + 0.06 L-isoleucine [cytosol] + 0.085 L-leucine [cytosol] + 0.048 L-asparagine [cytosol] + 0.052 L-arginine [cytosol] + 0.046 phenylalanine [cytosol] + 0.053 Glycine [cytosol] + 0.059 L-threonine [cytosol] + 0.02 L-cysteine [cytosol] + 0.042 L-glutamine [cytosol] + 0.066 L-glutamate [cytosol] + 0.053 L-aspartate [cytosol] + 0.081 L-serine [cytosol] + 0.026 L-methionine [cytosol] + 0.023 L-histidine [cytosol] + 0.01 L-tryptophan [cytosol] + 0.049 L-proline [cytosol] + 0.031 L-tyrosine [cytosol] + 0.064 L-alanine [cytosol] + 0.0204 dAMP [cytosol] + 59.984 ATP [mitochondrion] + 0.0113 GMP [cytosol] + 0.0203 AMP [cytosol] + 0.0113 dGMP [cytosol] + 0.0204 UMP [cytosol] + 0.0113 dCMP [cytosol] + 0.0113 CMP [cytosol] + 0.0204 dTMP [cytosol] + 0.042 Sphinganine 1-phosphate [cytosol] + 0.20001 Spermidine [cytosol] + 2 Coenzyme A [cytosol] + 0.042 molybdopterin [cytosol] + 0.2 5,6,7,8-Tetrahydrofolate [cytosol] + 0.2 5,10-Methylenetetrahydrofolate [cytosol] + 0.2 5-Methyltetrahydrofolate [cytosol] + 0.042 Flavin adenine dinucleotide oxidized [cytosol] + 0.2 Nicotinamide adenine dinucleotide - reduced [cytosol] + 0.2 Nicotinamide adenine dinucleotide phosphate - reduced [cytosol] + 0.2 Nicotinamide adenine dinucleotide phosphate [cytosol] + 0.2 Nicotinamide adenine dinucleotide [cytosol] + 0.20001 L-Carnitine [cytosol] + 0.20001 butyrate [cytosol] + 0.20001 Hexadecanoate (n-C16:0) [cytosol] + 0.20001 cerotate [cytosol] + 0.2 Malonyl-CoA [cytosol] + 0.2 Succinyl-CoA [cytosol] + 0.042 Reduced glutathione [cytosol] + 0.2 biotin [cytosol] + 0.2 Pyridoxal 5-phosphate [cytosol] + 0.20001 Adenosylcobalamin [cytosol] + 0.04 Protoheme [cytosol] + 0.042 glycogen [cytosol] + 0.20001 Phosphatidylcholine [cytosol] + 0.20001 Cardiolipin [cytosol] + 0.042 Phosphatidylinositol [cytosol] => 59.81 Phosphate [mitochondrion] + 59.81 H+ [mitochondrion] + 59.81 ADP [mitochondrion]